beta-D-glucuronide and D-glucuronate degradation in an organism or community that the file does not name
Subsystem of 378_genome (pavan-kumar-s/community_modelling), a genome-scale metabolic model of an organism or community that the file does not name. It holds 8 reactions and 2 genes.

reaction | equation | compartment | EC | gene rule | PMID
rxn01457_c0: D-Galacturonate aldose-ketose-isomerase | D-Galacturonate ⇌ D-Tagaturonate | cytosol | 5.3.1.12 | NODE_2_996474_995080 | -
rxn15293_c0: D-Galacturonate aldose-ketose-isomerase | galacturonate ⇌ D-Tagaturonate | cytosol | 5.3.1.12 | NODE_2_996474_995080 | -
rxn11513_c0: beta-D-glucuronoside glucuronosohydrolase | H2O + Luteolin 7-O-[beta-D-glucuronosyl-(1->2)-beta-D-glucuronide]-4'-O-beta-D- glucuronide → Glucuronate + Luteolin 7-O-beta-D-diglucuronide | cytosol | 3.2.1.31 | NODE_1_2069896_2067455 | -
rxn01080_c0: D-glucuronate aldose-ketose-isomerase | Glucuronate ⇌ D-Fructuronate | cytosol | 5.3.1.12 | NODE_2_996474_995080 | -
rxn15213_c0: D-glucuronate aldose-ketose-isomerase | beta-D-Glucuronic acid ⇌ D-Fructuronate | cytosol | 5.3.1.12 | NODE_2_996474_995080 | -
rxn11788_c0: SN38 glucuronide glucuronosohydrolase | H2O + SN-38G → Glucuronate + SN-38 | cytosol | 3.2.1.31 | NODE_1_2069896_2067455 | -
rxn15725_c0: beta-D-glucuronoside glucuronosohydrolase | H2O + Luteolin 7-O-[beta-D-glucuronosyl-(1->2)-beta-D-glucuronide]-4'-O-beta-D- glucuronide → Luteolin 7-O-beta-D-diglucuronide + beta-D-Glucuronic acid | cytosol | 3.2.1.31 | NODE_1_2069896_2067455 | -
rxn15727_c0: SN38 glucuronide glucuronosohydrolase | H2O + SN-38G → SN-38 + beta-D-Glucuronic acid | cytosol | 3.2.1.31 | NODE_1_2069896_2067455 | -